AGORA2 Salmonella enterica subsp enterica serovar Typhimurium str 4 74: Heme synthesis
Organism: Salmonella enterica subsp enterica serovar Typhimurium str 4 74
9 reactions and 10 genes.

1. Ferrochelatase, Cytosol (FCLTc)
   Fe2+ + Protoporphyrin → 2 H+ + Protoheme  (cytosol)
   Genes: AX02_RS06390

2. Heme O synthase (HEMEOS), EC 2.5.1.-
   Farnesyl diphosphate + H2O + Protoheme → Heme O + Diphosphate  (cytosol)
   Genes: AX02_RS06110

3. glutamate-1-semialdehyde aminotransferase (G1SAT), EC 5.4.3.8
   L-Glutamate 1-semialdehyde ⇌ 5-Amino-4-oxopentanoate  (cytosol)
   Genes: AX02_RS04835

4. Porphobilinogen Synthase (PPBNGS), EC 4.2.1.24
   2 5-Amino-4-oxopentanoate → 2 H2O + H+ + Porphobilinogen  (cytosol)
   Genes: AX02_RS05755

5. Hydroxymethylbilane Synthase (HMBS), EC 2.5.1.61, 4.3.1.8
   H2O + 4 Porphobilinogen → Hydroxymethylbilane + 4 Ammonium  (cytosol)
   Genes: AX02_RS00310

6. Uroporphyrinogen-Iii Synthase (UPP3S), EC 4.2.1.75
   Hydroxymethylbilane → H2O + Uroporphyrinogen III  (cytosol)
   Genes: AX02_RS00305 or (WP_000107071.1 or AX02_RS05745)

7. Uroporphyrinogen Decarboxylase (Uroporphyrinogen Iii) (UPPDC1), EC 4.1.1.37
   4 H+ + Uroporphyrinogen III → 4 CO2 + Coproporphyrinogen III  (cytosol)
   Genes: AX02_RS01505

8. Coproporphyrinogen Oxidase (O2 Required) (CPPPGO), EC 1.3.3.3
   Coproporphyrinogen III + 2 H+ + O2 → 2 CO2 + 2 H2O + Protoporphyrinogen IX  (cytosol)
   Genes: AX02_RS17075

9. uroporphyrinogen decarboxylase (uroporphyrinogen I) (UPPDC2b), EC 4.1.1.37
   UroporphyrinogenI + 4 H+ → 4 CO2 + Coproporphyrinogen I  (cytosol)
   Genes: AX02_RS01505

Genes: AX02_RS17075, AX02_RS06390, AX02_RS04835, AX02_RS06110, AX02_RS00310, AX02_RS05755, AX02_RS00305, WP_000107071.1, AX02_RS05745, AX02_RS01505